One subsystem of Lactobacillus rhamnosus strain BPL15 (Tjmoutinho/Lactobacillus), a genome-scale metabolic model of Lacticaseibacillus rhamnosus: 10 reactions and 19 genes.
The model file names no subsystems; reactions are grouped by the subsystem or pathway that their identifiers have in BiGG, VMH, KEGG or MetaCyc, so a group may be only a fragment of its pathway.

- 2 Cytochrome c3+ + D-Lactate <=> Pyruvate + 2 H+ + 2 Cytochrome c2+ in the cytosol. (R)-Lactate:ferricytochrome-c 2-oxidoreductase (EC 1.1.2.4), encoded by 47715__SBML_DOTwSBML_DOT__peg_._1597 or 47715__SBML_DOTwSBML_DOT__peg_._657.
- O2 + Phosphate + Pyruvate + H+ => CO2 + H2O2 + Acetylphosphate in the cytosol. Pyruvate:oxygen 2-oxidoreductase (phosphorylating) (EC 1.2.3.3), encoded by 47715__SBML_DOTwSBML_DOT__peg_._1613 or 47715__SBML_DOTwSBML_DOT__peg_._1936.
- NAD + D-Lactate <=> NADH + Pyruvate + H+ in the cytosol. (R)-Lactate:NAD+ oxidoreductase (EC 1.1.1.28), encoded by (47715__SBML_DOTwSBML_DOT__peg_._1597 or 47715__SBML_DOTwSBML_DOT__peg_._657) or (47715__SBML_DOTwSBML_DOT__peg_._1597 or 47715__SBML_DOTwSBML_DOT__peg_._657).
- 2 Cytochrome c3+ + L-Lactate <=> Pyruvate + 2 H+ + 2 Cytochrome c2+ in the cytosol. (S)-Lactate:ferricytochrome-c 2-oxidoreductase (EC 1.1.2.3), encoded by 47715__SBML_DOTwSBML_DOT__peg_._1153 or 47715__SBML_DOTwSBML_DOT__peg_._1224 or 47715__SBML_DOTwSBML_DOT__peg_._217 or 47715__SBML_DOTwSBML_DOT__peg_._2422.
- ATP + Phosphate + Pyruvate <=> PPi + AMP + Phosphoenolpyruvate + 2 H+ in the cytosol. ATP:pyruvate,phosphate phosphotransferase (EC 2.7.9.1), encoded by 47715__SBML_DOTwSBML_DOT__peg_._1410.
- Acetyl-CoA + Formate <=> CoA + Pyruvate in the cytosol. Acetyl-CoA:formate C-acetyltransferase (EC 2.3.1.54), encoded by 47715__SBML_DOTwSBML_DOT__peg_._2324 or 47715__SBML_DOTwSBML_DOT__peg_._2323.
- Oxaloacetate + H+ => CO2 + Pyruvate in the cytosol. oxaloacetate carboxy-lyase (pyruvate-forming) (EC 1.1.1.38, 1.1.1.40, 4.1.1.112), encoded by 47715__SBML_DOTwSBML_DOT__peg_._1860 or 47715__SBML_DOTwSBML_DOT__peg_._1851 or 47715__SBML_DOTwSBML_DOT__peg_._1852 or 47715__SBML_DOTwSBML_DOT__peg_._2244.
- NAD + L-Malate => NADH + CO2 + Pyruvate in the cytosol. (S)-malate:NAD+ oxidoreductase (decarboxylating) (EC 1.1.1.38, 1.1.1.39), encoded by 47715__SBML_DOTwSBML_DOT__peg_._101.
- NADP + L-Malate => NADPH + CO2 + Pyruvate in the cytosol. (S)-Malate:NADP+ oxidoreductase(oxaloacetate-decarboxylating) (EC 1.1.1.40), encoded by 47715__SBML_DOTwSBML_DOT__peg_._879.
- L-Lactate <=> Formate + Acetaldehyde in the cytosol. (S)-lactate acetaldehyde-lyase (formate-forming) (EC 4.1.2.36), encoded by 47715__SBML_DOTwSBML_DOT__peg_._512 or 47715__SBML_DOTwSBML_DOT__peg_._805.

Genes: 47715__SBML_DOTwSBML_DOT__peg_._1613, 47715__SBML_DOTwSBML_DOT__peg_._1936, 47715__SBML_DOTwSBML_DOT__peg_._1597, 47715__SBML_DOTwSBML_DOT__peg_._657, 47715__SBML_DOTwSBML_DOT__peg_._1860, 47715__SBML_DOTwSBML_DOT__peg_._1851, 47715__SBML_DOTwSBML_DOT__peg_._1852, 47715__SBML_DOTwSBML_DOT__peg_._2244, 47715__SBML_DOTwSBML_DOT__peg_._1153, 47715__SBML_DOTwSBML_DOT__peg_._1224, 47715__SBML_DOTwSBML_DOT__peg_._217, 47715__SBML_DOTwSBML_DOT__peg_._2422, 47715__SBML_DOTwSBML_DOT__peg_._1410, 47715__SBML_DOTwSBML_DOT__peg_._101, 47715__SBML_DOTwSBML_DOT__peg_._879, 47715__SBML_DOTwSBML_DOT__peg_._512, 47715__SBML_DOTwSBML_DOT__peg_._805, 47715__SBML_DOTwSBML_DOT__peg_._2324, 47715__SBML_DOTwSBML_DOT__peg_._2323

Subsystem: Pyruvate metabolism